YK0002 (franciscozorrilla/melanie_screen_GEMs): Inorganic Ion Transport and Metabolism
Organism: an organism or community that the file does not name
34 reactions and 28 genes.
The model file names no subsystems; reactions are grouped by the subsystem or pathway that their identifiers have in BiGG, VMH, KEGG or MetaCyc, so a group may be only a fragment of its pathway.

- Arsenate + 2 Reduced glutathione -> Arsenite + Oxidized glutathione + H2O in the cytosol. Arsenate reductase (EC 1.20.4.1), encoded by NZ_CP030105_1_1552.
- Cadmium [periplasm] -> Cadmium [cytosol]. Cadmium (+2) transport in via permease (no H+), no gene assigned.
- 4 Cu+ + 4 H+ + O2 -> 4 Cu2+ + 2 H2O in the periplasm. Cuprous Oxidase (Cu+1) (EC 1.16.3), encoded by NZ_CP030105_1_2978.
- ATP [cytosol] + Cu2+ [cytosol] + H2O [cytosol] -> ADP [cytosol] + H+ [cytosol] + Phosphate [cytosol] + Cu2+ [periplasm]. Copper (Cu+2) ABC transporter (periplasm) (EC 3.6.3.4), encoded by NZ_CP030105_1_2168.
- Enterochelin + 3 H2O -> 3 2,3-dihydroxybenzoylserine + 3 H+ in the cytosol. Enterochelin Esterase (EC 3.1.1), encoded by NZ_CP030105_1_1837.
- Enterochelin + UDPglucose -> H+ + UDP + Enterobactin monoglycosylated in the cytosol. Glycosyl transferase, no gene assigned.
- UDPglucose + Enterobactin monoglycosylated -> H+ + UDP + Salmochelin-S4 in the cytosol. Glycosyl transferase, no gene assigned.
- Enterochelin + H2O -> 2-3-dihydroxybenzoylserine trimer in the cytosol. Enterobactin hydrolase, encoded by NZ_CP030105_1_1837.
- H2O + 2-3-dihydroxybenzoylserine trimer -> 2,3-dihydroxybenzoylserine + 2-3-dihydroxybenzoylserine dimer in the cytosol. 23DHBS polymer hydrolase, no gene assigned.
- H2O + 2-3-dihydroxybenzoylserine dimer -> 2 2,3-dihydroxybenzoylserine in the cytosol. 23DHBS polymer hydrolase, no gene assigned.
- ATP [cytosol] + H2O [cytosol] + Fe2+ [periplasm] -> ADP [cytosol] + Fe2+ [cytosol] + H+ [cytosol] + Phosphate [cytosol]. Iron (II) transport via ABC system (periplasm), encoded by NZ_CP030105_1_478.
- ATP [cytosol] + H2O [cytosol] + Fe-enterobactin [periplasm] -> ADP [cytosol] + Fe-enterobactin [cytosol] + H+ [cytosol] + Phosphate [cytosol]. Fe-enterobactin transport via ABC system (periplasm) (EC 3.6.3.34), encoded by NZ_CP030105_1_279.
- Fe-enterobactin + 3 H2O -> 3 2,3-dihydroxybenzoylserine + Fe3+ + 3 H+ in the cytosol. Enterochelin Esterase (Fe containing), encoded by NZ_CP030105_1_1837.
- 4 Fe2+ + 4 H+ + O2 -> 4 Fe3+ + 2 H2O in the periplasm. Ferroxidase (EC 1.16.3.1), encoded by NZ_CP030105_1_2978.
- ATP [cytosol] + H2O [cytosol] + Fe3+ [periplasm] -> ADP [cytosol] + Fe3+ [cytosol] + H+ [cytosol] + Phosphate [cytosol]. Iron (III) transport via ABC system (periplasm to cytoplasm) (EC 3.6.3.30), encoded by NZ_CP030105_1_1167.
- ATP [cytosol] + H2O [cytosol] + Magnesium [periplasm] -> ADP [cytosol] + H+ [cytosol] + Magnesium [cytosol] + Phosphate [cytosol]. Magnesium (Mg+2) ABC transporter (ubtake, periplasm) (EC 3.6.3.2), encoded by NZ_CP030105_1_151.
- Sodium [cytosol] + H+ [periplasm] -> H+ [cytosol] + Sodium [periplasm]. Sodium transport out via proton antiport (cytoplasm to periplasm), encoded by NZ_CP030105_1_2564 or NZ_CP030105_1_64.
- Ammonium [periplasm] <-> Ammonium [cytosol]. Ammonia reversible transport (periplasm), encoded by NZ_CP030105_1_2973 (can also be spontaneous).
- ATP [cytosol] + H2O [cytosol] + Nickel [periplasm] -> ADP [cytosol] + H+ [cytosol] + Nickel [cytosol] + Phosphate [cytosol]. Nickel transport via ABC system (uptake, periplasm) (EC 3.6.3.24), encoded by NZ_CP030105_1_2853 or (NZ_CP030105_1_2752 and NZ_CP030105_1_2754).
- O2 [periplasm] <-> O2 [cytosol]. O2 transport via diffusion (periplasm), spontaneous (no gene).
- ATP [cytosol] + H2O [cytosol] + Phosphate [periplasm] -> ADP [cytosol] + H+ [cytosol] + 2 Phosphate [cytosol]. Phosphate transport via ABC system (uptake, periplasm) (EC 3.6.3.27), encoded by NZ_CP030105_1_252.
- ATP [cytosol] + H2O [cytosol] + Salmochelin-S4-Fe-III [periplasm] -> ADP [cytosol] + H+ [cytosol] + Phosphate [cytosol] + Salmochelin-S4-Fe-III [cytosol]. Salmochelin S4 Fe III transport via ABC system periplasm, encoded by NZ_CP030105_1_279 or (NZ_CP030105_1_1573 and NZ_CP030105_1_1575).
- Reduced riboflavin + 2 Salmochelin-S4-Fe-III -> 2 Fe2+ + 2 H+ + Riboflavin + 2 Salmochelin-S4 in the cytosol. Salmochelin S4 Fe III reduction Fe III unloading, no gene assigned.
- H+ [periplasm] + Salmochelin-S4 [periplasm] -> H+ [cytosol] + Salmochelin-S4 [extracellular space]. Salmochelin S4 transport secretion periplasm, no gene assigned.
- ATP [cytosol] + H2O [cytosol] + Sulfate [periplasm] -> ADP [cytosol] + H+ [cytosol] + Phosphate [cytosol] + Sulfate [cytosol]. Sulfate transport via ABC system (periplasm) (EC 3.6.3.25), encoded by NZ_CP030105_1_1167 or NZ_CP030105_1_1516 or NZ_CP030105_1_730.
- ATP [cytosol] + H2O [cytosol] + Thiosulfate [periplasm] -> ADP [cytosol] + H+ [cytosol] + Phosphate [cytosol] + Thiosulfate [cytosol]. Thiosulfate transport via ABC system (periplasm) (EC 3.6.3.25), encoded by NZ_CP030105_1_1167 or NZ_CP030105_1_1516 or NZ_CP030105_1_730.
- ATP [cytosol] + Co2+ [cytosol] + H2O [cytosol] -> ADP [cytosol] + H+ [cytosol] + Phosphate [cytosol] + Co2+ [periplasm]. Cobalt (Co+2) ABC transporter (periplasm), encoded by NZ_CP030105_1_2460.
- ATP [cytosol] + H2O [cytosol] + Co2+ [periplasm] -> ADP [cytosol] + Co2+ [cytosol] + H+ [cytosol] + Phosphate [cytosol]. Cobalt II transport via ABC system periplasm I, encoded by NZ_CP030105_1_2853.
- H+ [periplasm] + Potassium [periplasm] -> H+ [cytosol] + Potassium [cytosol]. Potassium transport in via proton symport (periplasm), encoded by NZ_CP030105_1_106 or NZ_CP030105_1_2348.
- Potassium [cytosol] + H+ [periplasm] -> H+ [cytosol] + Potassium [periplasm]. Potassium transport out via proton antiport (periplasm), encoded by NZ_CP030105_1_64.
- Mn2+ [cytosol] + H+ [periplasm] -> H+ [cytosol] + Mn2+ [periplasm]. Manganese (Mn+2) transport out via proton antiport (periplasm), no gene assigned.
- ATP [cytosol] + H2O [cytosol] + Mn2+ [periplasm] -> ADP [cytosol] + H+ [cytosol] + Mn2+ [cytosol] + Phosphate [cytosol]. Manganese Mn2 transport via ABC system periplasm (EC 3.6.3.35), encoded by NZ_CP030105_1_2139 or NZ_CP030105_1_72.
- ATP [cytosol] + H2O [cytosol] + Zinc [cytosol] -> ADP [cytosol] + H+ [cytosol] + Phosphate [cytosol] + Zinc [periplasm]. Zinc (Zn+2) ABC transporter, efflux (periplasm) (EC 3.6.3.5), encoded by NZ_CP030105_1_2386.
- ATP [cytosol] + H2O [cytosol] + Zinc [periplasm] -> ADP [cytosol] + H+ [cytosol] + Phosphate [cytosol] + Zinc [cytosol]. Zinc (Zn+2) transport via ABC system (periplasm) (EC 3.6.3.5), encoded by NZ_CP030105_1_2054 or NZ_CP030105_1_231 or NZ_CP030105_1_72 or (NZ_CP030105_1_71 and NZ_CP030105_1_72).